1260918.5 (emmamglass/ProbioticsAndWomensHealth): Pyruvate metabolism
Organism: Mycobacterium fragae
15 reactions and 53 genes.
The model file names no subsystems; reactions are grouped by the subsystem or pathway that their identifiers have in BiGG, VMH, KEGG or MetaCyc, so a group may be only a fragment of its pathway.
Identifiers like dsw:QR90_12925 are KEGG genes, often of other species, which seem to stand in for this genome's matching genes.

- (R)-S-Lactoylglutathione ⇌ GSH + 2-Oxopropanal in the cytosol. (R)-S-Lactoylglutathione methylglyoxal-lyase (isomerizing) (EC 4.4.1.5), encoded by dsw:QR90_12925 or sro:Sros_1224 or mrh:MycrhN_2011 or bme:BMEII0415 or mavi:RC58_00445 or lse:F1C12_20465 or bme:BMEI0164 or mnv:MNVI_45480 or pbv:AR543_15835 or stp:Strop_1957 or ssyi:EKG83_32570 or asf:SFBM_0457 or dei:C4375_12060 or bsol:FSW04_24995 or rtn:A6122_0786 or mart:BTR34_16210 or hpaz:K756_07880 or fha:CDV26_05810.
- H2O + (R)-S-Lactoylglutathione ⇌ D-Lactate + GSH + H+ in the cytosol. Glyoxalase Ii (EC 3.1.2.6), encoded by cari:FNU76_04520 or pct:PC1_3138 or capr:EQM14_09580 or psea:WY02_17665 or nno:NONO_c22870 or mxe:MYXE_29770 or spet:CEP67_02200 or srn:A4G23_00261 or dew:DGWBC_1076.
- 2 Cytochrome c3+ + D-Lactate ⇌ Pyruvate + 2 H+ + 2 Cytochrome c2+ in the cytosol. (R)-Lactate:ferricytochrome-c 2-oxidoreductase (EC 1.1.2.4), encoded by rru:Rru_A0442.
- Pyruvate + ATP + Phosphate → AMP + Phosphoenolpyruvate + PPi + 2 H+ in the cytosol. Ppdk (EC 2.7.9.1), encoded by mnv:MNVI_05850 or nsr:NS506_06829.
- NTP + Pyruvate ⇌ NDP + Phosphoenolpyruvate + H+ in the cytosol. NTP:pyruvate O2-phosphotransferase (EC 2.7.1.40), encoded by mlp:MLM_2537 or mxe:MYXE_27470.
- L-Malate + NAD ⇌ NADH + CO2 + Pyruvate in the cytosol. 'malic' enzyme (EC 1.1.1.38, 1.1.1.39), encoded by msa:Mycsm_04841 or bsol:FSW04_19880 or cyi:CBM981_0512.
- Ferricytochrome b1 + H2O + Pyruvate ⇌ Ferrocytochrome b1 + CO2 + Acetate + 2 H+ in the cytosol. Pyruvate:Ubiquinone Oxidoreductase (EC 1.2.5.1), encoded by mhad:B586_09640 or nah:F5544_33490 or mkn:MKAN_20385 or nah:F5544_32900.
- ATP + Acetate → Acetyl adenylate + PPi in the cytosol. ATP:acetate adenylyltransferase (EC 6.2.1.1), encoded by lok:Loa_02491 or rch:RUM_09930 or mrb:Mrub_1301 or mnv:MNVI_13570 or mmc:Mmcs_4438.
- CoA + Acetyl adenylate ⇌ AMP + Acetyl-CoA + H+ in the cytosol. Acetyl Adenylate:Coa Acetyltransferase (EC 6.2.1.1), encoded by lok:Loa_02491 or rch:RUM_09930 or mrb:Mrub_1301 or mnv:MNVI_13570 or mmc:Mmcs_4438.
- Glyoxalate + H2O + Acetyl-CoA → CoA + H+ + L-Malate in the cytosol. Malate Synthase (EC 2.3.3.9, 4.1.3.2), encoded by mnv:MNVI_40820.
- FAD + L-Malate ⇌ Oxaloacetate + FADH2 in the cytosol. (S)-Malate:(acceptor) oxidoreductase (EC 1.1.5.4), encoded by mnv:MNVI_32700.
- 2 Cytochrome c3+ + L-Lactate ⇌ Pyruvate + 2 H+ + 2 Cytochrome c2+ in the cytosol. L-Lactate Dehydrogenase (Ferricytochrome) (EC 1.1.2.3), encoded by mnv:MNVI_41190 or mnv:MNVI_25250.
- H2O + ATP + Pyruvate → Phosphate + AMP + Phosphoenolpyruvate + 3 H+ in the cytosol. ATP:pyruvate, water phosphotransferase (EC 2.7.9.2), encoded by mjl:Mjls_4026.
- L-Lactate + O2 → Acetate + H2O + CO2 in the cytosol. (S)-Lactate:oxygen 2-oxidoreductase(decarboxylating) (EC 1.13.12.4), encoded by msal:DSM43276_01841 or mmae:MMARE11_17430.
- H2O + Acetylphosphate → Phosphate + Acetate + H+ in the cytosol. Acylphosphatase (EC 3.6.1.7), encoded by mnv:MNVI_31740 or pecq:AD017_30410.

Genes: dsw:QR90_12925, sro:Sros_1224, mrh:MycrhN_2011, bme:BMEII0415, mavi:RC58_00445, lse:F1C12_20465, bme:BMEI0164, mnv:MNVI_45480, pbv:AR543_15835, stp:Strop_1957, ssyi:EKG83_32570, asf:SFBM_0457, dei:C4375_12060, bsol:FSW04_24995, rtn:A6122_0786, mart:BTR34_16210, hpaz:K756_07880, fha:CDV26_05810, mnv:MNVI_05850, nsr:NS506_06829, msal:DSM43276_01841, mmae:MMARE11_17430, lok:Loa_02491, rch:RUM_09930, mrb:Mrub_1301, mnv:MNVI_13570, mmc:Mmcs_4438, cari:FNU76_04520, pct:PC1_3138, capr:EQM14_09580, psea:WY02_17665, nno:NONO_c22870, mxe:MYXE_29770, spet:CEP67_02200, srn:A4G23_00261, dew:DGWBC_1076, msa:Mycsm_04841, bsol:FSW04_19880, cyi:CBM981_0512, mlp:MLM_2537, mxe:MYXE_27470, mhad:B586_09640, nah:F5544_33490, mkn:MKAN_20385, nah:F5544_32900, mnv:MNVI_40820, mnv:MNVI_41190, mnv:MNVI_25250, mnv:MNVI_31740, pecq:AD017_30410, mjl:Mjls_4026, rru:Rru_A0442, mnv:MNVI_32700